Transport, ABC system in an organism or community that the file does not name
Subsystem of P1_G5 (Mvgnu/glyclact), a genome-scale metabolic model of an organism or community that the file does not name. It holds 36 reactions and 49 genes.
The model file names no subsystems; reactions are grouped by the subsystem or pathway that their identifiers have in BiGG, VMH, KEGG or MetaCyc, so a group may be only a fragment of its pathway.

- 4-Aminobutanoate [periplasm] + ATP [cytosol] + H2O [cytosol] → 4-Aminobutanoate [cytosol] + ADP [cytosol] + H+ [cytosol] + Phosphate [cytosol]. GABA transport via ABC system  periplasm, encoded by IMGEGHBA_02357 and IMGEGHBA_02359 and IMGEGHBA_02360 and IMGEGHBA_04378.
- 5-Aminopentanoate [periplasm] + ATP [cytosol] + H2O [cytosol] → 5-Aminopentanoate [cytosol] + ADP [cytosol] + H+ [cytosol] + Phosphate [cytosol]. D amino valeric acid transport via ABC system  periplasm, encoded by IMGEGHBA_04023 and IMGEGHBA_04024 and IMGEGHBA_04025 and IMGEGHBA_04026.
- L-alanine-L-glutamate [periplasm] + ATP [cytosol] + H2O [cytosol] → L-alanine-L-glutamate [cytosol] + ADP [cytosol] + H+ [cytosol] + Phosphate [cytosol]. L Alaninylglutamate  LalaLglu  transport via ABC system  periplasm, encoded by (IMGEGHBA_00024 and IMGEGHBA_00025 and IMGEGHBA_00026 and IMGEGHBA_00027) or (IMGEGHBA_00023 and IMGEGHBA_00024 and IMGEGHBA_00025 and IMGEGHBA_00026 and IMGEGHBA_00027) or (IMGEGHBA_00024 and IMGEGHBA_00025 and IMGEGHBA_00026 and IMGEGHBA_00027 and IMGEGHBA_04513).
- L alaninylhistidine [periplasm] + ATP [cytosol] + H2O [cytosol] → ADP [cytosol] + L alaninylhistidine [cytosol] + H+ [cytosol] + Phosphate [cytosol]. L Alaninylhistidine  Ala His  transport via ABC system  periplasm, encoded by (IMGEGHBA_00024 and IMGEGHBA_00025 and IMGEGHBA_00026 and IMGEGHBA_00027) or (IMGEGHBA_00023 and IMGEGHBA_00024 and IMGEGHBA_00025 and IMGEGHBA_00026 and IMGEGHBA_00027) or (IMGEGHBA_00024 and IMGEGHBA_00025 and IMGEGHBA_00026 and IMGEGHBA_00027 and IMGEGHBA_04513).
- L alaninylleucine [periplasm] + ATP [cytosol] + H2O [cytosol] → ADP [cytosol] + L alaninylleucine [cytosol] + H+ [cytosol] + Phosphate [cytosol]. L Alaninylleucine  Ala Leu  transport via ABC system  periplasm, encoded by (IMGEGHBA_00024 and IMGEGHBA_00025 and IMGEGHBA_00026 and IMGEGHBA_00027) or (IMGEGHBA_00023 and IMGEGHBA_00024 and IMGEGHBA_00025 and IMGEGHBA_00026 and IMGEGHBA_00027) or (IMGEGHBA_00024 and IMGEGHBA_00025 and IMGEGHBA_00026 and IMGEGHBA_00027 and IMGEGHBA_04513).
- L alaninylthreonine [periplasm] + ATP [cytosol] + H2O [cytosol] → ADP [cytosol] + L alaninylthreonine [cytosol] + H+ [cytosol] + Phosphate [cytosol]. L Alaninylthreonine  Ala thr  transport via ABC system  periplasm, encoded by (IMGEGHBA_00024 and IMGEGHBA_00025 and IMGEGHBA_00026 and IMGEGHBA_00027) or (IMGEGHBA_00023 and IMGEGHBA_00024 and IMGEGHBA_00025 and IMGEGHBA_00026 and IMGEGHBA_00027) or (IMGEGHBA_00024 and IMGEGHBA_00025 and IMGEGHBA_00026 and IMGEGHBA_00027 and IMGEGHBA_04513).
- L alaninyltryptophan [periplasm] + ATP [cytosol] + H2O [cytosol] → ADP [cytosol] + L alaninyltryptophan [cytosol] + H+ [cytosol] + Phosphate [cytosol]. L Alaninyltryptophan  Ala Trp  transport via ABC system  periplasm, encoded by (IMGEGHBA_00024 and IMGEGHBA_00025 and IMGEGHBA_00026 and IMGEGHBA_00027) or (IMGEGHBA_00023 and IMGEGHBA_00024 and IMGEGHBA_00025 and IMGEGHBA_00026 and IMGEGHBA_00027) or (IMGEGHBA_00024 and IMGEGHBA_00025 and IMGEGHBA_00026 and IMGEGHBA_00027 and IMGEGHBA_04513).
- ATP [cytosol] + Beta alanylL alanine [periplasm] + H2O [cytosol] → ADP [cytosol] + Beta alanylL alanine [cytosol] + H+ [cytosol] + Phosphate [cytosol]. Beta alanyl L alanine transport via ABC system  periplasm, encoded by (IMGEGHBA_00024 and IMGEGHBA_00025 and IMGEGHBA_00026 and IMGEGHBA_00027) or (IMGEGHBA_00023 and IMGEGHBA_00024 and IMGEGHBA_00025 and IMGEGHBA_00026 and IMGEGHBA_00027) or (IMGEGHBA_00024 and IMGEGHBA_00025 and IMGEGHBA_00026 and IMGEGHBA_00027 and IMGEGHBA_04513).
- ATP [cytosol] + Beta alanyl beta alanine [periplasm] + H2O [cytosol] → ADP [cytosol] + Beta alanyl beta alanine [cytosol] + H+ [cytosol] + Phosphate [cytosol]. Beta alanyl beta alanine transport via ABC system  periplasm, encoded by (IMGEGHBA_00024 and IMGEGHBA_00025 and IMGEGHBA_00026 and IMGEGHBA_00027) or (IMGEGHBA_00023 and IMGEGHBA_00024 and IMGEGHBA_00025 and IMGEGHBA_00026 and IMGEGHBA_00027) or (IMGEGHBA_00024 and IMGEGHBA_00025 and IMGEGHBA_00026 and IMGEGHBA_00027 and IMGEGHBA_04513).
- ATP [cytosol] + Beta alanylL glycine [periplasm] + H2O [cytosol] → ADP [cytosol] + Beta alanylL glycine [cytosol] + H+ [cytosol] + Phosphate [cytosol]. Beta alanyl L glycine transport via ABC system  periplasm, encoded by (IMGEGHBA_00024 and IMGEGHBA_00025 and IMGEGHBA_00026 and IMGEGHBA_00027) or (IMGEGHBA_00023 and IMGEGHBA_00024 and IMGEGHBA_00025 and IMGEGHBA_00026 and IMGEGHBA_00027) or (IMGEGHBA_00024 and IMGEGHBA_00025 and IMGEGHBA_00026 and IMGEGHBA_00027 and IMGEGHBA_04513).
- ATP [cytosol] + Beta alanylL leucine [periplasm] + H2O [cytosol] → ADP [cytosol] + Beta alanylL leucine [cytosol] + H+ [cytosol] + Phosphate [cytosol]. Beta alanyl L leucine transport via ABC system  periplasm, encoded by (IMGEGHBA_00024 and IMGEGHBA_00025 and IMGEGHBA_00026 and IMGEGHBA_00027) or (IMGEGHBA_00023 and IMGEGHBA_00024 and IMGEGHBA_00025 and IMGEGHBA_00026 and IMGEGHBA_00027) or (IMGEGHBA_00024 and IMGEGHBA_00025 and IMGEGHBA_00026 and IMGEGHBA_00027 and IMGEGHBA_04513).
- ATP [cytosol] + Beta Alaninamide [periplasm] + H2O [cytosol] → ADP [cytosol] + Beta Alaninamide [cytosol] + H+ [cytosol] + Phosphate [cytosol]. Beta alanyl L alanine transport via ABC system  periplasm, encoded by (IMGEGHBA_00024 and IMGEGHBA_00025 and IMGEGHBA_00026 and IMGEGHBA_00027) or (IMGEGHBA_00023 and IMGEGHBA_00024 and IMGEGHBA_00025 and IMGEGHBA_00026 and IMGEGHBA_00027) or (IMGEGHBA_00024 and IMGEGHBA_00025 and IMGEGHBA_00026 and IMGEGHBA_00027 and IMGEGHBA_04513).
- ATP [cytosol] + L-Carnosine [periplasm] + H2O [cytosol] → ADP [cytosol] + L-Carnosine [cytosol] + H+ [cytosol] + Phosphate [cytosol]. Carnosine transport via ABC system  periplasm, encoded by (IMGEGHBA_00024 and IMGEGHBA_00025 and IMGEGHBA_00026 and IMGEGHBA_00027) or (IMGEGHBA_00023 and IMGEGHBA_00024 and IMGEGHBA_00025 and IMGEGHBA_00026 and IMGEGHBA_00027) or (IMGEGHBA_00024 and IMGEGHBA_00025 and IMGEGHBA_00026 and IMGEGHBA_00027 and IMGEGHBA_04513).
- ATP [cytosol] + Choline sulfate [periplasm] + H2O [cytosol] → ADP [cytosol] + Choline sulfate [cytosol] + H+ [cytosol] + Phosphate [cytosol]. Choline sulfate ABC transporter, encoded by IMGEGHBA_02880. MetaNetX MNXR96706.
- ATP [cytosol] + H2O [cytosol] + D Leucine [periplasm] → ADP [cytosol] + H+ [cytosol] + D Leucine [cytosol] + Phosphate [cytosol]. D leucine transport via ABC system  periplasm, no gene assigned.
- ATP [cytosol] + H2O [cytosol] + D-Lysine [periplasm] → ADP [cytosol] + H+ [cytosol] + D-Lysine [cytosol] + Phosphate [cytosol]. D lysine transport via ABC system  periplasm, encoded by (IMGEGHBA_00639 and IMGEGHBA_01903 and IMGEGHBA_01904 and IMGEGHBA_03768) or (IMGEGHBA_00639 and IMGEGHBA_01904 and IMGEGHBA_03767 and IMGEGHBA_03768) or (IMGEGHBA_00640 and IMGEGHBA_00641 and IMGEGHBA_02449 and IMGEGHBA_02906).
- ATP [cytosol] + N,N-Dimethylglycine [periplasm] + H2O [cytosol] → ADP [cytosol] + N,N-Dimethylglycine [cytosol] + H+ [cytosol] + Phosphate [cytosol]. Glycine betaine transport via ABC system  periplasm, encoded by IMGEGHBA_00028 and IMGEGHBA_00029 and IMGEGHBA_00030.
- ATP [cytosol] + Dimethyl sulfone [periplasm] + H2O [cytosol] → ADP [cytosol] + Dimethyl sulfone [cytosol] + H+ [cytosol] + Phosphate [cytosol]. Dimethyl sulfone transport via ABC system  periplasm, encoded by IMGEGHBA_03172 and IMGEGHBA_03173 and IMGEGHBA_03174.
- ATP [cytosol] + H2O [cytosol] + D-Ornithine [periplasm] → ADP [cytosol] + H+ [cytosol] + D-Ornithine [cytosol] + Phosphate [cytosol]. D Ornithine transport via ABC system  periplasm, encoded by IMGEGHBA_00639 and IMGEGHBA_01903 and IMGEGHBA_01904 and IMGEGHBA_03768.
- ATP [cytosol] + H2O [cytosol] + D Valine [periplasm] → ADP [cytosol] + H+ [cytosol] + Phosphate [cytosol] + D Valine [cytosol]. D valine transport via ABC system  periplasm, encoded by IMGEGHBA_02063 and IMGEGHBA_04023 and IMGEGHBA_04025 and IMGEGHBA_04026 and IMGEGHBA_04028.
- ATP [cytosol] + L Ectoine [periplasm] + H2O [cytosol] → ADP [cytosol] + L Ectoine [cytosol] + H+ [cytosol] + Phosphate [cytosol]. L ectoine transport via ABC system  periplasm, encoded by IMGEGHBA_04366 and IMGEGHBA_04367 and IMGEGHBA_04368 and IMGEGHBA_04369.
- ATP [cytosol] + L glycinylglutamine [periplasm] + H2O [cytosol] → ADP [cytosol] + L glycinylglutamine [cytosol] + H+ [cytosol] + Phosphate [cytosol]. L Glycinylglutamine  Gly Gln  transport via ABC system  periplasm, encoded by (IMGEGHBA_00024 and IMGEGHBA_00025 and IMGEGHBA_00026 and IMGEGHBA_00027) or (IMGEGHBA_00023 and IMGEGHBA_00024 and IMGEGHBA_00025 and IMGEGHBA_00026 and IMGEGHBA_00027) or (IMGEGHBA_00024 and IMGEGHBA_00025 and IMGEGHBA_00026 and IMGEGHBA_00027 and IMGEGHBA_04513).
- ATP [cytosol] + L glycinylglutamate [periplasm] + H2O [cytosol] → ADP [cytosol] + L glycinylglutamate [cytosol] + H+ [cytosol] + Phosphate [cytosol]. L Glycinylglutamate  Gly Glu  transport via ABC system  periplasm, encoded by (IMGEGHBA_00024 and IMGEGHBA_00025 and IMGEGHBA_00026 and IMGEGHBA_00027) or (IMGEGHBA_00023 and IMGEGHBA_00024 and IMGEGHBA_00025 and IMGEGHBA_00026 and IMGEGHBA_00027) or (IMGEGHBA_00024 and IMGEGHBA_00025 and IMGEGHBA_00026 and IMGEGHBA_00027 and IMGEGHBA_04513).
- ATP [cytosol] + Glycylglycine [periplasm] + H2O [cytosol] → ADP [cytosol] + Glycylglycine [cytosol] + H+ [cytosol] + Phosphate [cytosol]. L Glycinilglycine  Gly Gly  transport via ABC system  periplasm, encoded by (IMGEGHBA_00024 and IMGEGHBA_00025 and IMGEGHBA_00026 and IMGEGHBA_00027) or (IMGEGHBA_00023 and IMGEGHBA_00024 and IMGEGHBA_00025 and IMGEGHBA_00026 and IMGEGHBA_00027) or (IMGEGHBA_00024 and IMGEGHBA_00025 and IMGEGHBA_00026 and IMGEGHBA_00027 and IMGEGHBA_04513).
- ATP [cytosol] + L Glycinylmethionine [periplasm] + H2O [cytosol] → ADP [cytosol] + L Glycinylmethionine [cytosol] + H+ [cytosol] + Phosphate [cytosol]. L Glycinylmethionine  Gly Met  transport via ABC system  periplasm, encoded by (IMGEGHBA_00024 and IMGEGHBA_00025 and IMGEGHBA_00026 and IMGEGHBA_00027) or (IMGEGHBA_00023 and IMGEGHBA_00024 and IMGEGHBA_00025 and IMGEGHBA_00026 and IMGEGHBA_00027) or (IMGEGHBA_00024 and IMGEGHBA_00025 and IMGEGHBA_00026 and IMGEGHBA_00027 and IMGEGHBA_04513).
- ATP [cytosol] + Glycylphenylalanine [periplasm] + H2O [cytosol] → ADP [cytosol] + Glycylphenylalanine [cytosol] + H+ [cytosol] + Phosphate [cytosol]. L Glycinilphenylalanin  Gly Phe  transport via ABC system  periplasm, encoded by (IMGEGHBA_00024 and IMGEGHBA_00025 and IMGEGHBA_00026 and IMGEGHBA_00027) or (IMGEGHBA_00023 and IMGEGHBA_00024 and IMGEGHBA_00025 and IMGEGHBA_00026 and IMGEGHBA_00027) or (IMGEGHBA_00024 and IMGEGHBA_00025 and IMGEGHBA_00026 and IMGEGHBA_00027 and IMGEGHBA_04513).
- ATP [cytosol] + L glycinylserine [periplasm] + H2O [cytosol] → ADP [cytosol] + L glycinylserine [cytosol] + H+ [cytosol] + Phosphate [cytosol]. L Glycinylserine  Gly Ser  transport via ABC system  periplasm, encoded by (IMGEGHBA_00024 and IMGEGHBA_00025 and IMGEGHBA_00026 and IMGEGHBA_00027) or (IMGEGHBA_00023 and IMGEGHBA_00024 and IMGEGHBA_00025 and IMGEGHBA_00026 and IMGEGHBA_00027) or (IMGEGHBA_00024 and IMGEGHBA_00025 and IMGEGHBA_00026 and IMGEGHBA_00027 and IMGEGHBA_04513).
- ATP [cytosol] + H2O [cytosol] + L histidinylglycine [periplasm] → ADP [cytosol] + H+ [cytosol] + L histidinylglycine [cytosol] + Phosphate [cytosol]. L Histidinylglycine  His Gly  transport via ABC system  periplasm, encoded by (IMGEGHBA_00024 and IMGEGHBA_00025 and IMGEGHBA_00026 and IMGEGHBA_00027) or (IMGEGHBA_00023 and IMGEGHBA_00024 and IMGEGHBA_00025 and IMGEGHBA_00026 and IMGEGHBA_00027) or (IMGEGHBA_00024 and IMGEGHBA_00025 and IMGEGHBA_00026 and IMGEGHBA_00027 and IMGEGHBA_04513).
- ATP [cytosol] + H2O [cytosol] + L histidinylhistidine [periplasm] → ADP [cytosol] + H+ [cytosol] + L histidinylhistidine [cytosol] + Phosphate [cytosol]. L Histidinylhistidine  His His  transport via ABC system  periplasm, encoded by (IMGEGHBA_00024 and IMGEGHBA_00025 and IMGEGHBA_00026 and IMGEGHBA_00027) or (IMGEGHBA_00023 and IMGEGHBA_00024 and IMGEGHBA_00025 and IMGEGHBA_00026 and IMGEGHBA_00027) or (IMGEGHBA_00024 and IMGEGHBA_00025 and IMGEGHBA_00026 and IMGEGHBA_00027 and IMGEGHBA_04513).
- ATP [cytosol] + H2O [cytosol] + Leucylleucine [periplasm] → ADP [cytosol] + H+ [cytosol] + Leucylleucine [cytosol] + Phosphate [cytosol]. L leucylleucine  leuleu  transport via ABC system  periplasm, encoded by (IMGEGHBA_00024 and IMGEGHBA_00025 and IMGEGHBA_00026 and IMGEGHBA_00027) or (IMGEGHBA_00023 and IMGEGHBA_00024 and IMGEGHBA_00025 and IMGEGHBA_00026 and IMGEGHBA_00027) or (IMGEGHBA_00024 and IMGEGHBA_00025 and IMGEGHBA_00026 and IMGEGHBA_00027 and IMGEGHBA_04513).
- ATP [cytosol] + H2O [cytosol] + Phenylacetaldehyde [periplasm] → ADP [cytosol] + H+ [cytosol] + Phenylacetaldehyde [cytosol] + Phosphate [cytosol]. Phenylacetaldehyde transport via ABC system  periplasm, encoded by IMGEGHBA_03359.
- ATP [cytosol] + H2O [cytosol] + Phenethylamine [periplasm] → ADP [cytosol] + H+ [cytosol] + Phenethylamine [cytosol] + Phosphate [cytosol]. Phenyl ethylamine transport via ABC system  periplasm, encoded by IMGEGHBA_03359.
- ATP [cytosol] + H2O [cytosol] + Diphosphate [periplasm] → ADP [cytosol] + H+ [cytosol] + Phosphate [cytosol] + Diphosphate [cytosol]. Phosphate transport via ABC system  uptake  periplasm, encoded by IMGEGHBA_01438.
- ATP [cytosol] + H2O [cytosol] + Siroheme [periplasm] → ADP [cytosol] + H+ [cytosol] + Phosphate [cytosol] + Siroheme [cytosol]. Siroheme transport via ABC system  periplasm to cytosol, encoded by IMGEGHBA_02702 and IMGEGHBA_02703 and IMGEGHBA_02704.
- ATP [cytosol] + H2O [cytosol] + Urea [periplasm] → ADP [cytosol] + H+ [cytosol] + Phosphate [cytosol] + Urea [cytosol]. Urea transport via ABC system (periplasm), encoded by (IMGEGHBA_02289 and IMGEGHBA_02290 and IMGEGHBA_02291 and IMGEGHBA_02292) or (IMGEGHBA_02293 and IMGEGHBA_02693 and IMGEGHBA_04266 and IMGEGHBA_04267). Rhea 32803, 32804; MetaNetX MNXR105155.
- ATP [cytosol] + H2O [cytosol] + Pentanesulfonate [periplasm] → ADP [cytosol] + H+ [cytosol] + Pentanesulfonate [cytosol] + Phosphate [cytosol]. Pentanesulfonate transport via ABC system  periplasm, encoded by IMGEGHBA_03172 and IMGEGHBA_03173 and IMGEGHBA_03174. MetaNetX MNXR105297.